AGORA2 Campylobacter coli 90 3: O-glycan degradation
Organism: Campylobacter coli 90 3
4 reactions and 1 gene.

reaction | equation | compartment | EC | gene rule | PMID
GD1b synthase | CMP-N-acetyl-beta-neuraminate(2-) + ganglioside GM1 <-> CMP + GD1b + H+ | cytosol | - | CCO10_RS08405 | -
GD2 synthase | N-Acetyl-D-galactosaminyl-1,4-beta-N-acetylneuraminyl-2,3-alpha-D- galactosyl-1,4-beta-D-glucosylceramide + CMP-N-acetyl-beta-neuraminate(2-) <-> CMP + GD2 + H+ | cytosol | - | CCO10_RS08405 | -
GQ1 synthase | CMP-N-acetyl-beta-neuraminate(2-) + GT1a <-> CMP + GQ1 + H+ | cytosol | - | CCO10_RS08405 | -
GT1b synthase | CMP-N-acetyl-beta-neuraminate(2-) + N-acetylneuraminosyl-D-galactosyl-N-acetyl-D-galactosaminyl-(N-acetylneuraminosyl)-D-galactosyl-D-glucosylceramide dianion <-> CMP + GT1b + H+ | cytosol | - | CCO10_RS08405 | -